AGORA 1.03 Lactobacillus reuteri CF48-3A: Fructose and mannose metabolism
Organism: Lactobacillus reuteri CF48-3A
6 reactions and 6 genes.

reaction | equation | compartment | EC | gene rule | PMID
FBA2: D-Fructose 1-Phosphate D-Glyceraldehyde-3-Phosphate-Lyase | D-Fructose 1-phosphate ⇌ Dihydroxyacetone phosphate + D-Glyceraldehyde | cytosol | 4.1.2.13 | 525341.3.peg.1058 | -
PMANM: Phosphomannomutase | D-Mannose 1-phosphate ⇌ D-Mannose 6-phosphate | cytosol | 5.4.2.8 | 525341.3.peg.517 | -
MAN6PI: Mannose-6-Phosphate Isomerase | D-Mannose 6-phosphate ⇌ D-Fructose 6-phosphate | cytosol | 5.3.1.8 | 525341.3.peg.1204 | -
F6PE4PL: D-Fructose-6-phosphate D-erythrose-4-phosphate-lyase | D-Fructose 6-phosphate + phosphate → Acetyl phosphate + D-Erythrose 4-phosphate + H2O | cytosol | - | 525341.3.peg.98 | -
SBTD_D2: D-Sorbitol Dehydrogenase (D-Fructose Producing) | NAD+ + D-glucitol → D-Fructose + H+ + NADH | cytosol | 1.1.1.14, 1.1.1.15 | 525341.3.peg.352 | -
HEX7: Hexokinase (D-Fructose:ATP) | ATP + D-Fructose → ADP + D-Fructose 6-phosphate + H+ | cytosol | 2.7.1.1, 2.7.1.4 | 525341.3.peg.1618 | -